# Metabolic pathways - Pajaroellobacter abortibovis (part 2 of 4)
KEGG pathway pabo01100
Organism: Pajaroellobacter abortibovis (Prokaryotes > Bacteria > Myxococcota > Pajaroellobacter)
Genes are placed on KEGG's reference pathway by orthology. The organism may not use every step.

[Riboflavin biosynthesis, plants and bacteria, GTP => riboflavin/FMN/FAD (module M00125, partly present)]
2) 2,5-Diamino-6-(5-phospho-D-ribosylamino)pyrimidin-4(3H)-one <=> 5-Amino-6-(5'-phosphoribosylamino)uracil. 2,5-Diamino-6-(5-phospho-D-ribosylamino)pyrimidin-4(3H)-one + H2O <=> 5-Amino-6-(5'-phosphoribosylamino)uracil + Ammonia (R03459, EC 3.5.4.26). Catalysed by diaminohydroxyphosphoribosylaminopyrimidine deaminase / 5-amino-6-(5-phosphoribosylamino)uracil reductase: BCY86_05915.
3) 5-Amino-6-(5'-phosphoribosylamino)uracil <=> 5-Amino-6-(5'-phospho-D-ribitylamino)uracil. 5-Amino-6-(5'-phospho-D-ribitylamino)uracil + NADP+ <=> 5-Amino-6-(5'-phosphoribosylamino)uracil + NADPH + H+ (R03458, EC 1.1.1.193). Catalysed by diaminohydroxyphosphoribosylaminopyrimidine deaminase / 5-amino-6-(5-phosphoribosylamino)uracil reductase: BCY86_05915.
4) 5-Amino-6-(5'-phospho-D-ribitylamino)uracil <=> 5-Amino-6-(1-D-ribitylamino)uracil. Reaction R07280. No gene is listed for this step.
5) New starting compound: D-Ribulose 5-phosphate <=> L-3,4-Dihydroxybutan-2-one 4-phosphate. D-Ribulose 5-phosphate <=> L-3,4-Dihydroxybutan-2-one 4-phosphate + Formate (R07281, EC 4.1.99.12). Catalysed by 3,4-dihydroxy 2-butanone 4-phosphate synthase / GTP cyclohydrolase II: BCY86_01670.
6) 5-Amino-6-(1-D-ribitylamino)uracil + L-3,4-Dihydroxybutan-2-one 4-phosphate <=> 6,7-Dimethyl-8-(D-ribityl)lumazine. 5-Amino-6-(1-D-ribitylamino)uracil + L-3,4-Dihydroxybutan-2-one 4-phosphate <=> 6,7-Dimethyl-8-(D-ribityl)lumazine + 2 H2O + Orthophosphate (R04457, EC 2.5.1.78). Catalysed by 6,7-dimethyl-8-ribityllumazine synthase: BCY86_01665.
7) 6,7-Dimethyl-8-(D-ribityl)lumazine <=> Riboflavin. 2 6,7-Dimethyl-8-(D-ribityl)lumazine <=> Riboflavin + 5-Amino-6-(1-D-ribitylamino)uracil (R00066, EC 2.5.1.9). Catalysed by riboflavin synthase: BCY86_01675.
8) Riboflavin <=> FMN. ATP + Riboflavin <=> ADP + FMN (R00549, EC 2.7.1.26). Catalysed by riboflavin kinase / FMN adenylyltransferase: BCY86_02660.
9) FMN <=> FAD. ATP + FMN <=> Diphosphate + FAD (R00161, EC 2.7.7.2). Catalysed by riboflavin kinase / FMN adenylyltransferase: BCY86_02660.

[Lysine biosynthesis, succinyl-DAP pathway, aspartate => lysine (module M00016, partly present)]
1) L-Aspartate <=> 4-Phospho-L-aspartate. ATP + L-Aspartate <=> ADP + 4-Phospho-L-aspartate (R00480, EC 2.7.2.4). Catalysed by aspartate kinase: BCY86_05390.
2) 4-Phospho-L-aspartate <=> L-Aspartate 4-semialdehyde. L-Aspartate 4-semialdehyde + Orthophosphate + NADP+ <=> 4-Phospho-L-aspartate + NADPH + H+ (R02291, EC 1.2.1.11). Catalysed by aspartate-semialdehyde dehydrogenase: BCY86_07795.
3) L-Aspartate 4-semialdehyde <=> (2S,4S)-4-Hydroxy-2,3,4,5-tetrahydrodipicolinate. L-Aspartate 4-semialdehyde + Pyruvate <=> (2S,4S)-4-Hydroxy-2,3,4,5-tetrahydrodipicolinate + H2O (R10147, EC 4.3.3.7). Catalysed by 4-hydroxy-tetrahydrodipicolinate synthase: BCY86_07530.
4) (2S,4S)-4-Hydroxy-2,3,4,5-tetrahydrodipicolinate <=> 2,3,4,5-Tetrahydrodipicolinate. 2,3,4,5-Tetrahydrodipicolinate + NAD+ + H2O <=> (2S,4S)-4-Hydroxy-2,3,4,5-tetrahydrodipicolinate + NADH + H+ (R04198, EC 1.17.1.8). Catalysed by 4-hydroxy-tetrahydrodipicolinate reductase: BCY86_07525. Alternatively: 2,3,4,5-Tetrahydrodipicolinate + NADP+ + H2O <=> (2S,4S)-4-Hydroxy-2,3,4,5-tetrahydrodipicolinate + NADPH + H+ (R04199, EC 1.17.1.8). Catalysed by 4-hydroxy-tetrahydrodipicolinate reductase: BCY86_07525.
5) 2,3,4,5-Tetrahydrodipicolinate <=> N-Succinyl-2-L-amino-6-oxoheptanedioate. Succinyl-CoA + 2,3,4,5-Tetrahydrodipicolinate + H2O <=> CoA + N-Succinyl-2-L-amino-6-oxoheptanedioate (R04365, EC 2.3.1.117). Catalysed by 2,3,4,5-tetrahydropyridine-2,6-dicarboxylate N-succinyltransferase: BCY86_05975.
6) N-Succinyl-2-L-amino-6-oxoheptanedioate <=> N-Succinyl-LL-2,6-diaminoheptanedioate. Reaction R04475. No gene is listed for this step.
7) N-Succinyl-LL-2,6-diaminoheptanedioate <=> LL-2,6-Diaminoheptanedioate. N-Succinyl-LL-2,6-diaminoheptanedioate + H2O <=> Succinate + LL-2,6-Diaminoheptanedioate (R02734, EC 3.5.1.18). Catalysed by succinyl-diaminopimelate desuccinylase: BCY86_05970.
8) LL-2,6-Diaminoheptanedioate <=> meso-2,6-Diaminoheptanedioate (R02735, EC 5.1.1.7). Catalysed by diaminopimelate epimerase: BCY86_00065.
9) meso-2,6-Diaminoheptanedioate <=> L-Lysine. Reaction R00451. No gene is listed for this step.

[Heme biosynthesis, bacteria, glutamyl-tRNA => coproporphyrin III => heme (module M00926, partly present)]
1) L-Glutamyl-tRNA(Glu) <=> (S)-4-Amino-5-oxopentanoate. Reaction R04109 (BCY86_00890), as in step 2 of module M00121.
2) (S)-4-Amino-5-oxopentanoate <=> 5-Aminolevulinate. Reaction R02272 (BCY86_03550), as in step 3 of module M00121.
3) 5-Aminolevulinate <=> Porphobilinogen. Reaction R00036 (BCY86_01685), as in step 4 of module M00121.
4) Porphobilinogen <=> Hydroxymethylbilane. Reaction R00084 (BCY86_00895), as in step 5 of module M00121.
5) Hydroxymethylbilane <=> Uroporphyrinogen III. Reaction R03165 (BCY86_01690), as in step 6 of module M00121.
6) Uroporphyrinogen III <=> Coproporphyrinogen III. Reaction R03197 (BCY86_05835), as in step 7 of module M00121.
7) Coproporphyrinogen III <=> Coproporphyrin III. Coproporphyrinogen III + 3 Oxygen <=> Coproporphyrin III + 3 Hydrogen peroxide (R04178, EC 1.3.3.15). Catalysed by protoporphyrinogen/coproporphyrinogen III oxidase: BCY86_05825.
8) Coproporphyrin III <=> Fe-coproporphyrin III. Fe-coproporphyrin III + 2 H+ <=> Coproporphyrin III + Fe2+ (R11329, EC 4.99.1.9). Catalysed by protoporphyrin/coproporphyrin ferrochelatase: BCY86_05830.
9) Fe-coproporphyrin III <=> Heme. Reaction R11522. No gene is listed for this step.

[Menaquinone biosynthesis, chorismate (+ polyprenyl-PP) => menaquinol (module M00116, partly present)]
1) Chorismate <=> Isochorismate (R01717, EC 5.4.4.2). Catalysed by menaquinone-specific isochorismate synthase: BCY86_04015.
2) Isochorismate <=> 2-Succinyl-5-enolpyruvyl-6-hydroxy-3-cyclohexene-1-carboxylate. Isochorismate + 2-Oxoglutarate <=> 2-Succinyl-5-enolpyruvyl-6-hydroxy-3-cyclohexene-1-carboxylate + CO2 (R08165, EC 2.2.1.9). Catalysed by 2-succinyl-5-enolpyruvyl-6-hydroxy-3-cyclohexene-1-carboxylate synthase: BCY86_04020.
3) 2-Succinyl-5-enolpyruvyl-6-hydroxy-3-cyclohexene-1-carboxylate <=> (1R,6R)-6-Hydroxy-2-succinylcyclohexa-2,4-diene-1-carboxylate. Reaction R08166. No gene is listed for this step.
4) (1R,6R)-6-Hydroxy-2-succinylcyclohexa-2,4-diene-1-carboxylate <=> 2-Succinylbenzoate. Reaction R04031. No gene is listed for this step.
5) 2-Succinylbenzoate <=> 2-Succinylbenzoyl-CoA. ATP + 2-Succinylbenzoate + CoA <=> AMP + Diphosphate + 2-Succinylbenzoyl-CoA (R04030, EC 6.2.1.26). Catalysed by o-succinylbenzoate---CoA ligase: BCY86_04045.
6) 2-Succinylbenzoyl-CoA <=> 1,4-Dihydroxy-2-naphthoyl-CoA. 2-Succinylbenzoyl-CoA <=> 1,4-Dihydroxy-2-naphthoyl-CoA + H2O (R07263, EC 4.1.3.36). Catalysed by naphthoate synthase: BCY86_04035.
7) 1,4-Dihydroxy-2-naphthoyl-CoA <=> 1,4-Dihydroxy-2-naphthoate. 1,4-Dihydroxy-2-naphthoyl-CoA + H2O <=> 1,4-Dihydroxy-2-naphthoate + CoA (R07262, EC 3.1.2.28). Catalysed by 1,4-dihydroxy-2-naphthoyl-CoA hydrolase: BCY86_04050.
8) 1,4-Dihydroxy-2-naphthoate + all-trans-Polyprenyl diphosphate <=> Demethylmenaquinol. all-trans-Polyprenyl diphosphate + 1,4-Dihydroxy-2-naphthoate <=> Demethylmenaquinol + Diphosphate + CO2 (R10757, EC 2.5.1.74). Catalysed by 1,4-dihydroxy-2-naphthoate polyprenyltransferase: BCY86_04040.
9) Demethylmenaquinol <=> Menaquinol. Demethylmenaquinol + S-Adenosyl-L-methionine <=> Menaquinol + S-Adenosyl-L-homocysteine (R09736, EC 2.1.1.163). Catalysed by demethylmenaquinone methyltransferase / 2-methoxy-6-polyprenyl-1,4-benzoquinol methylase: BCY86_04010.

[Shikimate pathway, phosphoenolpyruvate + erythrose-4P => chorismate (module M00022, partly present)]
1) Phosphoenolpyruvate + D-Erythrose 4-phosphate <=> 2-Dehydro-3-deoxy-D-arabino-heptonate 7-phosphate. Phosphoenolpyruvate + D-Erythrose 4-phosphate + H2O <=> 2-Dehydro-3-deoxy-D-arabino-heptonate 7-phosphate + Orthophosphate (R01826, EC 2.5.1.54). Catalysed by 3-deoxy-7-phosphoheptulonate synthase: BCY86_08780.
2) 2-Dehydro-3-deoxy-D-arabino-heptonate 7-phosphate <=> 3-Dehydroquinate. 2-Dehydro-3-deoxy-D-arabino-heptonate 7-phosphate <=> 3-Dehydroquinate + Orthophosphate (R03083, EC 4.2.3.4). Catalysed by shikimate kinase / 3-dehydroquinate synthase: BCY86_00055.
3) 3-Dehydroquinate <=> 3-Dehydroshikimate. Reaction R03084. No gene is listed for this step.
4) 3-Dehydroshikimate <=> Shikimate. Shikimate + NADP+ <=> 3-Dehydroshikimate + NADPH + H+ (R02413, EC 1.1.1.25). Catalysed by shikimate dehydrogenase: BCY86_08470.
5) Shikimate <=> Shikimate 3-phosphate. ATP + Shikimate <=> ADP + Shikimate 3-phosphate (R02412, EC 2.7.1.71). Catalysed by shikimate kinase / 3-dehydroquinate synthase: BCY86_00055.
6) Shikimate 3-phosphate <=> 5-O-(1-Carboxyvinyl)-3-phosphoshikimate. Phosphoenolpyruvate + Shikimate 3-phosphate <=> Orthophosphate + 5-O-(1-Carboxyvinyl)-3-phosphoshikimate (R03460, EC 2.5.1.19). Catalysed by 3-phosphoshikimate 1-carboxyvinyltransferase: BCY86_05040.
7) 5-O-(1-Carboxyvinyl)-3-phosphoshikimate <=> Chorismate. 5-O-(1-Carboxyvinyl)-3-phosphoshikimate <=> Chorismate + Orthophosphate (R01714, EC 4.2.3.5). Catalysed by chorismate synthase: BCY86_00060.

[De novo pyrimidine biosynthesis, glutamine (+ PRPP) => UMP (module M00051, partly present)]
1) L-Glutamine <=> Carbamoyl phosphate. 2 ATP + L-Glutamine + HCO3- + H2O <=> 2 ADP + Orthophosphate + L-Glutamate + Carbamoyl phosphate (R00575, EC 6.3.5.5). Catalysed by carbamoyl-phosphate synthase large subunit: BCY86_06675; carbamoyl-phosphate synthase small subunit: BCY86_05375.
2) Carbamoyl phosphate <=> N-Carbamoyl-L-aspartate. Carbamoyl phosphate + L-Aspartate <=> Orthophosphate + N-Carbamoyl-L-aspartate (R01397, EC 2.1.3.2). Catalysed by aspartate carbamoyltransferase catalytic subunit: BCY86_04520.
3) N-Carbamoyl-L-aspartate <=> (S)-Dihydroorotate. (S)-Dihydroorotate + H2O <=> N-Carbamoyl-L-aspartate (R01993, EC 3.5.2.3). Catalysed by dihydroorotase: BCY86_05370.
4) (S)-Dihydroorotate <=> Orotate. (S)-Dihydroorotate + Quinone <=> Orotate + Hydroquinone (R01868, EC 1.3.5.2). Catalysed by dihydroorotate dehydrogenase: BCY86_08020.
5) Orotate + 5-Phospho-alpha-D-ribose 1-diphosphate <=> Orotidine 5'-phosphate. Orotidine 5'-phosphate + Diphosphate <=> Orotate + 5-Phospho-alpha-D-ribose 1-diphosphate (R01870, EC 2.4.2.10). Catalysed by orotate phosphoribosyltransferase: BCY86_08430.
6) Orotidine 5'-phosphate <=> UMP. Orotidine 5'-phosphate <=> UMP + CO2 (R00965, EC 4.1.1.23). Catalysed by orotidine-5'-phosphate decarboxylase: BCY86_03125.

[Thiamine biosynthesis, prokaryotes, AIR (+ DXP/glycine) => TMP/TPP (module M00895, partly present)]
1) Sulfur-carrier protein <=> Adenylyl-[sulfur-carrier protein]. Reaction R07459. No gene is listed for this step.
2) Adenylyl-[sulfur-carrier protein] <=> Thiocarboxy-[sulfur-carrier protein]. Reaction R07461. No gene is listed for this step.
3) New starting compound: Glycine <=> Iminoglycine. Glycine + Oxygen <=> Iminoglycine + Hydrogen peroxide (R07463, EC 1.4.3.19). Catalysed by glycine oxidase: BCY86_02940.
4) 1-Deoxy-D-xylulose 5-phosphate + Iminoglycine + Thiocarboxy-[sulfur-carrier protein] <=> 2-[(2R,5Z)-2-Carboxy-4-methylthiazol-5(2H)-ylidene]ethyl phosphate. 1-Deoxy-D-xylulose 5-phosphate + Iminoglycine + Thiocarboxy-[sulfur-carrier protein] <=> 2-[(2R,5Z)-2-Carboxy-4-methylthiazol-5(2H)-ylidene]ethyl phosphate + Sulfur-carrier protein + 2 H2O (R10247, EC 2.8.1.10). Catalysed by thiazole synthase: BCY86_02950.
5) 2-[(2R,5Z)-2-Carboxy-4-methylthiazol-5(2H)-ylidene]ethyl phosphate <=> 2-(2-Carboxy-4-methylthiazol-5-yl)ethyl phosphate. Reaction R09977. No gene is listed for this step.
6) New starting compound: Aminoimidazole ribotide <=> 4-Amino-2-methyl-5-(phosphooxymethyl)pyrimidine. Aminoimidazole ribotide + S-Adenosyl-L-methionine <=> 4-Amino-2-methyl-5-(phosphooxymethyl)pyrimidine + 5'-Deoxyadenosine + L-Methionine + Formate + CO (R03472, EC 4.1.99.17). Catalysed by phosphomethylpyrimidine synthase: BCY86_03150.
7) 4-Amino-2-methyl-5-(phosphooxymethyl)pyrimidine <=> 4-Amino-5-hydroxymethyl-2-methylpyrimidine diphosphate. Reaction R04509 (BCY86_03155), as in step 3 of module M00899.
8) 4-Amino-5-hydroxymethyl-2-methylpyrimidine diphosphate + 2-(2-Carboxy-4-methylthiazol-5-yl)ethyl phosphate <=> Thiamin monophosphate. 4-Amino-5-hydroxymethyl-2-methylpyrimidine diphosphate + 2-(2-Carboxy-4-methylthiazol-5-yl)ethyl phosphate <=> Thiamin monophosphate + Diphosphate + CO2 (R10712, EC 2.5.1.3). Catalysed by thiamine-phosphate pyrophosphorylase: BCY86_02955.
9) Thiamin monophosphate <=> Thiamin diphosphate. ATP + Thiamin monophosphate <=> ADP + Thiamin diphosphate (R00617, EC 2.7.4.16). Catalysed by thiamine-monophosphate kinase: BCY86_04695.

[PreQ1 biosynthesis, GTP => 7-Aminomethyl-7-deazaguanine (module M00988, partly present)]
1) GTP <=> Formamidopyrimidine nucleoside triphosphate. Reaction R00428 (BCY86_07780), as in step 1 of module M00126.
2) Formamidopyrimidine nucleoside triphosphate <=> 2,5-Diaminopyrimidine nucleoside triphosphate. Reaction R05046 (BCY86_07780), as in step 2 of module M00126.
3) 2,5-Diaminopyrimidine nucleoside triphosphate <=> 2,5-Diamino-6-(5'-triphosphoryl-3',4'-trihydroxy-2'-oxopentyl)-amino-4-oxopyrimidine. Reaction R05048 (BCY86_07780), as in step 3 of module M00126.
4) 2,5-Diamino-6-(5'-triphosphoryl-3',4'-trihydroxy-2'-oxopentyl)-amino-4-oxopyrimidine <=> 7,8-Dihydroneopterin 3'-triphosphate. Reaction R04639 (BCY86_07780), as in step 4 of module M00126.
5) 7,8-Dihydroneopterin 3'-triphosphate <=> 6-Carboxy-5,6,7,8-tetrahydropterin. 7,8-Dihydroneopterin 3'-triphosphate + H2O <=> 6-Carboxy-5,6,7,8-tetrahydropterin + Acetaldehyde + Triphosphate (R09959, EC 4.1.2.50). Catalysed by 6-pyruvoyltetrahydropterin/6-carboxytetrahydropterin synthase: BCY86_00420.
6) 6-Carboxy-5,6,7,8-tetrahydropterin <=> 7-Carboxy-7-carbaguanine. 6-Carboxy-5,6,7,8-tetrahydropterin <=> 7-Carboxy-7-carbaguanine + Ammonia (R10002, EC 4.3.99.3). Catalysed by 7-carboxy-7-deazaguanine synthase: BCY86_08475.
7) 7-Carboxy-7-carbaguanine <=> 7-Cyano-7-carbaguanine. Reaction R09978. No gene is listed for this step.
8) 7-Cyano-7-carbaguanine <=> 7-Aminomethyl-7-carbaguanine. Reaction R07605. No gene is listed for this step.

[Pyridoxal phosphate biosynthesis, erythrose-4P => pyridoxal-P (module M00124, partly present)]
1) D-Erythrose 4-phosphate <=> 4-Phospho-D-erythronate. Reaction R01825. No gene is listed for this step.
2) 4-Phospho-D-erythronate <=> 2-Oxo-3-hydroxy-4-phosphobutanoate. Reaction R04210. No gene is listed for this step.
3) 2-Oxo-3-hydroxy-4-phosphobutanoate <=> O-Phospho-4-hydroxy-L-threonine. O-Phospho-4-hydroxy-L-threonine + 2-Oxoglutarate <=> 2-Oxo-3-hydroxy-4-phosphobutanoate + L-Glutamate (R05085, EC 2.6.1.52). Catalysed by phosphoserine aminotransferase: BCY86_05820.
4) O-Phospho-4-hydroxy-L-threonine <=> 2-Amino-3-oxo-4-phosphonooxybutyrate. O-Phospho-4-hydroxy-L-threonine + NAD+ <=> 2-Amino-3-oxo-4-phosphonooxybutyrate + NADH + H+ (R05681, EC 1.1.1.262). Catalysed by 4-hydroxythreonine-4-phosphate dehydrogenase: BCY86_03665.
5) 2-Amino-3-oxo-4-phosphonooxybutyrate <=> 3-Amino-2-oxopropyl phosphate. 2-Amino-3-oxo-4-phosphonooxybutyrate <=> 3-Amino-2-oxopropyl phosphate + CO2 (R07406, EC 1.1.1.262). Catalysed by 4-hydroxythreonine-4-phosphate dehydrogenase: BCY86_03665.
6) 3-Amino-2-oxopropyl phosphate <=> Pyridoxine phosphate. 3-Amino-2-oxopropyl phosphate + 1-Deoxy-D-xylulose 5-phosphate <=> Pyridoxine phosphate + Orthophosphate + 2 H2O (R05838, EC 2.6.99.2). Catalysed by pyridoxine 5-phosphate synthase: BCY86_08785.
7) Pyridoxine phosphate <=> Pyridoxal phosphate. Pyridoxine phosphate + Oxygen <=> Hydrogen peroxide + Pyridoxal phosphate (R00278, EC 1.4.3.5). Catalysed by pyridoxamine 5'-phosphate oxidase: BCY86_04145.

[C5 isoprenoid biosynthesis, mevalonate pathway (module M00095, partly present)]
1) Acetyl-CoA <=> Acetoacetyl-CoA. Reaction R00238. No gene is listed for this step.
2) Acetoacetyl-CoA + Acetyl-CoA <=> (S)-3-Hydroxy-3-methylglutaryl-CoA. Reaction R01978. No gene is listed for this step.
3) (S)-3-Hydroxy-3-methylglutaryl-CoA <=> (R)-Mevalonate. Reaction R02082. No gene is listed for this step.
4) (R)-Mevalonate <=> (R)-5-Phosphomevalonate. ATP + (R)-Mevalonate <=> ADP + (R)-5-Phosphomevalonate (R02245, EC 2.7.1.36). Catalysed by mevalonate kinase: BCY86_06245.
5) (R)-5-Phosphomevalonate <=> (R)-5-Diphosphomevalonate. ATP + (R)-5-Phosphomevalonate <=> ADP + (R)-5-Diphosphomevalonate (R03245, EC 2.7.4.2). Catalysed by phosphomevalonate kinase: BCY86_00815.
6) (R)-5-Diphosphomevalonate <=> Isopentenyl diphosphate. ATP + (R)-5-Diphosphomevalonate <=> ADP + Orthophosphate + Isopentenyl diphosphate + CO2 (R01121, EC 4.1.1.33). Catalysed by diphosphomevalonate decarboxylase: BCY86_06240.
7) Isopentenyl diphosphate <=> Dimethylallyl diphosphate (R01123, EC 5.3.3.2). Catalysed by isopentenyl-diphosphate Delta-isomerase: BCY86_06250.

[C1-unit interconversion, prokaryotes (module M00140, partly present)]
1) Tetrahydrofolate <=> 5,10-Methylenetetrahydrofolate. 5,10-Methylenetetrahydrofolate + Glycine + H2O <=> Tetrahydrofolate + L-Serine (R00945, EC 2.1.2.1). Catalysed by glycine hydroxymethyltransferase: glyA (BCY86_03535).
2) 5,10-Methylenetetrahydrofolate <=> 5,10-Methenyltetrahydrofolate. 5,10-Methylenetetrahydrofolate + NADP+ <=> 5,10-Methenyltetrahydrofolate + NADPH (R01220, EC 1.5.1.5). Catalysed by methylenetetrahydrofolate dehydrogenase (NADP+) / methenyltetrahydrofolate cyclohydrolase: BCY86_02320.
3) 5,10-Methenyltetrahydrofolate <=> 10-Formyltetrahydrofolate. 5,10-Methenyltetrahydrofolate + H2O <=> 10-Formyltetrahydrofolate + H+ (R01655, EC 3.5.4.9). Catalysed by methylenetetrahydrofolate dehydrogenase (NADP+) / methenyltetrahydrofolate cyclohydrolase: BCY86_02320.
4) 10-Formyltetrahydrofolate <=> Tetrahydrofolate. Reaction R00943. No gene is listed for this step.

[Glycine cleavage system (module M00621, partly present)]
1) Glycine + Lipoylprotein <=> [Protein]-S8-aminomethyldihydrolipoyllysine + CO2. Reaction R03425. No gene is listed for this step.
2) [Protein]-S8-aminomethyldihydrolipoyllysine + Tetrahydrofolate <=> Dihydrolipoylprotein + 5,10-Methylenetetrahydrofolate + Ammonia (R04125, EC 2.1.2.10). Catalysed by glycine cleavage system T protein (aminomethyltransferase): BCY86_02170.
3) Dihydrolipoylprotein <=> Lipoylprotein. Dihydrolipoylprotein + NAD+ <=> Lipoylprotein + NADH + H+ (R03815, EC 1.8.1.4). Catalysed by dihydrolipoyl dehydrogenase: BCY86_01935.
4) From the substrate of step 2: Glycine + Tetrahydrofolate <=> Ammonia + 5,10-Methylenetetrahydrofolate. Glycine + Tetrahydrofolate + NAD+ <=> 5,10-Methylenetetrahydrofolate + Ammonia + CO2 + NADH + H+ (R01221, EC 1.4.1.27). Catalysed by dihydrolipoyl dehydrogenase: BCY86_01935; glycine cleavage system T protein (aminomethyltransferase): BCY86_02170.

[UDP-GalNAcA biosynthesis, UDP-GlcNAc => UDP-GalNAcA (module M01036, partly present)]
1) UDP-N-acetyl-alpha-D-glucosamine <=> UDP-N-acetyl-2-amino-2-deoxy-D-glucuronate. UDP-N-acetyl-alpha-D-glucosamine + 2 NAD+ + H2O <=> UDP-N-acetyl-2-amino-2-deoxy-D-glucuronate + 2 NADH + 2 H+ (R00421, EC 1.1.1.136). Catalysed by UDP-N-acetyl-D-glucosamine dehydrogenase: BCY86_04775.
2) UDP-N-acetyl-2-amino-2-deoxy-D-glucuronate <=> UDP-N-acetyl-D-galactosaminuronic acid (R08706, EC 5.1.3.45). Catalysed by UDP-N-acetylglucosamine/UDP-N-acetyl-alpha-D-glucosaminouronate 4-epimerase: BCY86_02925.
3) From the substrate of step 1: UDP-N-acetyl-alpha-D-glucosamine <=> UDP-N-acetyl-D-galactosamine (R00418, EC 5.1.3.7). Catalysed by UDP-N-acetylglucosamine/UDP-N-acetyl-alpha-D-glucosaminouronate 4-epimerase: BCY86_02925.
4) UDP-N-acetyl-D-galactosamine <=> UDP-N-acetyl-D-galactosaminuronic acid. Reaction R06894. No gene is listed for this step.

[Serine biosynthesis, glycerate-3P => serine (module M00020, partly present)]
1) 3-Phospho-D-glycerate <=> 3-Phosphonooxypyruvate. 3-Phospho-D-glycerate + NAD+ <=> 3-Phosphonooxypyruvate + NADH + H+ (R01513, EC 1.1.1.95). Catalysed by D-3-phosphoglycerate dehydrogenase / 2-oxoglutarate reductase: BCY86_01485.
2) 3-Phosphonooxypyruvate <=> O-Phospho-L-serine. O-Phospho-L-serine + 2-Oxoglutarate <=> 3-Phosphonooxypyruvate + L-Glutamate (R04173, EC 2.6.1.52). Catalysed by phosphoserine aminotransferase: BCY86_05820.
3) O-Phospho-L-serine <=> L-Serine. Reaction R00582. No gene is listed for this step.

[Methionine degradation (module M00035, partly present)]
1) L-Methionine <=> S-Adenosyl-L-methionine. Orthophosphate + Diphosphate + S-Adenosyl-L-methionine <=> ATP + L-Methionine + H2O (R00177, EC 2.5.1.6). Catalysed by S-adenosylmethionine synthetase: BCY86_00980.
2) S-Adenosyl-L-methionine <=> S-Adenosyl-L-homocysteine. Reaction R04858. No gene is listed for this step.
3) S-Adenosyl-L-homocysteine <=> L-Homocysteine. S-Adenosyl-L-homocysteine + H2O <=> Adenosine + L-Homocysteine (R00192, EC 3.13.2.1). Catalysed by adenosylhomocysteinase: BCY86_05795.
4) L-Serine + L-Homocysteine <=> L-Cystathionine. Reaction R01290. No gene is listed for this step.

[Polyamine biosynthesis, arginine => agmatine => putrescine => spermidine (module M00133, partly present)]
1) L-Arginine <=> Agmatine. L-Arginine <=> Agmatine + CO2 (R00566, EC 4.1.1.19). Catalysed by arginine decarboxylase: BCY86_03395.
2) Agmatine <=> Putrescine. Agmatine + H2O <=> Putrescine + Urea (R01157, EC 3.5.3.11). Catalysed by agmatinase: BCY86_02970.
3) New starting compound: S-Adenosyl-L-methionine <=> S-Adenosylmethioninamine. Reaction R00178. No gene is listed for this step.
4) S-Adenosylmethioninamine + Putrescine <=> Spermidine. Reaction R01920. No gene is listed for this step.

[GDP-Man biosynthesis, Man => GDP-Man (module M01015, partly present)]
1) D-Mannose <=> D-Mannose 6-phosphate. Reaction R01326. No gene is listed for this step.
2) D-Mannose 6-phosphate <=> D-Mannose 1-phosphate (R01818, EC 5.4.2.8). Catalysed by phosphomannomutase / phosphoglucomutase: BCY86_00480.
3) D-Mannose 1-phosphate <=> GDP-mannose. GTP + D-Mannose 1-phosphate <=> Diphosphate + GDP-mannose (R00885, EC 2.7.7.13). Catalysed by mannose-1-phosphate guanylyltransferase: BCY86_07020.

[Further reactions]
Acetoacetyl-[acp] <=> (3R)-3-Hydroxybutanoyl-[acyl-carrier protein]. (3R)-3-Hydroxybutanoyl-[acyl-carrier protein] + NADP+ <=> Acetoacetyl-[acp] + NADPH + H+ (R04533, EC 1.1.1.100). Catalysed by 3-oxoacyl-[acyl-carrier protein] reductase: BCY86_05895.
Butyryl-[acp] + Malonyl-[acyl-carrier protein] <=> 3-Oxohexanoyl-[acp]. Butyryl-[acp] + Malonyl-[acyl-carrier protein] <=> 3-Oxohexanoyl-[acp] + CO2 + Acyl-carrier protein (R04952, EC 2.3.1.179). Catalysed by 3-oxoacyl-[acyl-carrier-protein] synthase II: BCY86_02275, BCY86_02280, BCY86_05905.
3-Oxohexanoyl-[acp] <=> (3R)-3-Hydroxyhexanoyl-[acyl-carrier protein]. (3R)-3-Hydroxyhexanoyl-[acyl-carrier protein] + NADP+ <=> 3-Oxohexanoyl-[acp] + NADPH + H+ (R04953, EC 1.1.1.100). Catalysed by 3-oxoacyl-[acyl-carrier protein] reductase: BCY86_05895.
Hexanoyl-[acp] + Malonyl-[acyl-carrier protein] <=> 3-Oxooctanoyl-[acp]. Hexanoyl-[acp] + Malonyl-[acyl-carrier protein] <=> 3-Oxooctanoyl-[acp] + CO2 + Acyl-carrier protein (R04957, EC 2.3.1.179). Catalysed by 3-oxoacyl-[acyl-carrier-protein] synthase II: BCY86_02275, BCY86_02280, BCY86_05905.
3-Oxooctanoyl-[acp] <=> (3R)-3-Hydroxyoctanoyl-[acyl-carrier protein]. (3R)-3-Hydroxyoctanoyl-[acyl-carrier protein] + NADP+ <=> 3-Oxooctanoyl-[acp] + NADPH + H+ (R04536, EC 1.1.1.100). Catalysed by 3-oxoacyl-[acyl-carrier protein] reductase: BCY86_05895.
Octanoyl-[acp] + Malonyl-[acyl-carrier protein] <=> 3-Oxodecanoyl-[acp]. Octanoyl-[acp] + Malonyl-[acyl-carrier protein] <=> 3-Oxodecanoyl-[acp] + CO2 + Acyl-carrier protein (R04960, EC 2.3.1.179). Catalysed by 3-oxoacyl-[acyl-carrier-protein] synthase II: BCY86_02275, BCY86_02280, BCY86_05905.
3-Oxodecanoyl-[acp] <=> (3R)-3-Hydroxydecanoyl-[acyl-carrier protein]. (3R)-3-Hydroxydecanoyl-[acyl-carrier protein] + NADP+ <=> 3-Oxodecanoyl-[acp] + NADPH (R04534, EC 1.1.1.100). Catalysed by 3-oxoacyl-[acyl-carrier protein] reductase: BCY86_05895.
Decanoyl-[acp] + Malonyl-[acyl-carrier protein] <=> 3-Oxododecanoyl-[acp]. Decanoyl-[acp] + Malonyl-[acyl-carrier protein] <=> 3-Oxododecanoyl-[acp] + CO2 + Acyl-carrier protein (R04963, EC 2.3.1.179). Catalysed by 3-oxoacyl-[acyl-carrier-protein] synthase II: BCY86_02275, BCY86_02280, BCY86_05905.
3-Oxododecanoyl-[acp] <=> (3R)-3-Hydroxydodecanoyl-[acyl-carrier protein]. (3R)-3-Hydroxydodecanoyl-[acyl-carrier protein] + NADP+ <=> 3-Oxododecanoyl-[acp] + NADPH + H+ (R04964, EC 1.1.1.100). Catalysed by 3-oxoacyl-[acyl-carrier protein] reductase: BCY86_05895.
Dodecanoyl-[acyl-carrier protein] + Malonyl-[acyl-carrier protein] <=> 3-Oxotetradecanoyl-[acp]. Dodecanoyl-[acyl-carrier protein] + Malonyl-[acyl-carrier protein] <=> 3-Oxotetradecanoyl-[acp] + CO2 + Acyl-carrier protein (R04726, EC 2.3.1.179). Catalysed by 3-oxoacyl-[acyl-carrier-protein] synthase II: BCY86_02275, BCY86_02280, BCY86_05905.
3-Oxotetradecanoyl-[acp] <=> (3R)-3-Hydroxytetradecanoyl-[acyl-carrier protein]. (3R)-3-Hydroxytetradecanoyl-[acyl-carrier protein] + NADP+ <=> 3-Oxotetradecanoyl-[acp] + NADPH + H+ (R04566, EC 1.1.1.100). Catalysed by 3-oxoacyl-[acyl-carrier protein] reductase: BCY86_05895.
Tetradecanoyl-[acp] + Malonyl-[acyl-carrier protein] <=> 3-Oxohexadecanoyl-[acp]. Tetradecanoyl-[acp] + Malonyl-[acyl-carrier protein] <=> 3-Oxohexadecanoyl-[acp] + CO2 + Acyl-carrier protein (R04968, EC 2.3.1.179). Catalysed by 3-oxoacyl-[acyl-carrier-protein] synthase II: BCY86_02275, BCY86_02280, BCY86_05905.
3-Oxohexadecanoyl-[acp] <=> (3R)-3-Hydroxypalmitoyl-[acyl-carrier protein]. (3R)-3-Hydroxypalmitoyl-[acyl-carrier protein] + NADP+ <=> 3-Oxohexadecanoyl-[acp] + NADPH + H+ (R04543, EC 1.1.1.100). Catalysed by 3-oxoacyl-[acyl-carrier protein] reductase: BCY86_05895.
Crotonoyl-CoA <=> (S)-3-Hydroxybutanoyl-CoA. (S)-3-Hydroxybutanoyl-CoA <=> Crotonoyl-CoA + H2O (R03026, EC 4.2.1.150). Catalysed by short-chain-enoyl-CoA hydratase: BCY86_07895.
Long-chain trans-2-enoyl-[acyl-carrier protein] => Long-chain acyl-[acyl-carrier protein]. Long-chain acyl-[acyl-carrier protein] + NAD+ <=> Long-chain trans-2-enoyl-[acyl-carrier protein] + NADH + H+ (R13261, EC 1.3.1.118). Catalysed by meromycolic acid enoyl-[acyl-carrier protein] reductase: BCY86_00695.
Very-long-chain trans-2-enoyl-[acyl-carrier protein] => Very-long-chain acyl-[acyl-carrier protein]. Very-long-chain acyl-[acyl-carrier protein] + NAD+ <=> Very-long-chain trans-2-enoyl-[acyl-carrier protein] + NADH + H+ (R13265, EC 1.3.1.118). Catalysed by meromycolic acid enoyl-[acyl-carrier protein] reductase: BCY86_00695.
Ultra-long-chain mono-unsaturated trans-2-enoyl-[acyl-carrier protein] <=> Ultra-long-chain mono-unsaturated acyl-[acyl-carrier protein]. Ultra-long-chain mono-unsaturated acyl-[acyl-carrier protein] + NAD+ <=> Ultra-long-chain mono-unsaturated trans-2-enoyl-[acyl-carrier protein] + NADH + H+ (R13269, EC 1.3.1.118). Catalysed by meromycolic acid enoyl-[acyl-carrier protein] reductase: BCY86_00695.
Ultra-long-chain di-unsaturated trans-2-enoyl-[acyl-carrier protein] <=> Ultra-long-chain di-unsaturated acyl-[acyl-carrier protein]. Ultra-long-chain di-unsaturated acyl-[acyl-carrier protein] + NAD+ <=> Ultra-long-chain di-unsaturated trans-2-enoyl-[acyl-carrier protein] + NADH + H+ (R13273, EC 1.3.1.118). Catalysed by meromycolic acid enoyl-[acyl-carrier protein] reductase: BCY86_00695.
2-Oxoglutarate <=> L-Glutamate. L-Glutamate + NADP+ + H2O <=> 2-Oxoglutarate + Ammonia + NADPH + H+ (R00248, EC 1.4.1.4). Catalysed by glutamate dehydrogenase (NADP+): BCY86_07055.
D-Erythrose 4-phosphate + Glycerone phosphate <=> Sedoheptulose 1,7-bisphosphate. Sedoheptulose 1,7-bisphosphate <=> Glycerone phosphate + D-Erythrose 4-phosphate (R01829, EC 4.1.2.13). Catalysed by fructose-bisphosphate aldolase, class I: BCY86_08490.
5'-Methylthioadenosine <=> S-Methyl-5-thio-D-ribose 1-phosphate. 5'-Methylthioadenosine + Orthophosphate <=> Adenine + S-Methyl-5-thio-D-ribose 1-phosphate (R01402, EC 2.4.2.28). Catalysed by purine-nucleoside/S-methyl-5'-thioadenosine phosphorylase / adenosine deaminase: BCY86_00025.
Uroporphyrinogen III <=> Precorrin 2. 2 S-Adenosyl-L-methionine + Uroporphyrinogen III <=> 2 S-Adenosyl-L-homocysteine + Precorrin 2 (R03194, EC 2.1.1.107). Catalysed by uroporphyrinogen III methyltransferase / synthase: BCY86_01690.
3-Methyl-2-oxobutanoic acid <=> L-Valine. L-Valine + 2-Oxoglutarate <=> 3-Methyl-2-oxobutanoic acid + L-Glutamate (R01214, EC 2.6.1.42). Catalysed by branched-chain amino acid aminotransferase: BCY86_07285.
(S)-3-Methyl-2-oxopentanoic acid <=> L-Isoleucine. L-Isoleucine + 2-Oxoglutarate <=> (S)-3-Methyl-2-oxopentanoic acid + L-Glutamate (R02199, EC 2.6.1.42). Catalysed by branched-chain amino acid aminotransferase: BCY86_07285.
5-Aminopentanoate <=> 5-Oxopentanoate. 5-Aminopentanoate + 2-Oxoglutarate <=> 5-Oxopentanoate + L-Glutamate (R02274, EC 2.6.1.48). Catalysed by 4-aminobutyrate aminotransferase / (S)-3-amino-2-methylpropionate transaminase / 5-aminovalerate transaminase: BCY86_07160.
5-Phospho-alpha-D-ribose 1-diphosphate <=> 1-(5-Phospho-D-ribosyl)-ATP. 1-(5-Phospho-D-ribosyl)-ATP + Diphosphate <=> ATP + 5-Phospho-alpha-D-ribose 1-diphosphate (R01071, EC 2.4.2.17). Catalysed by ATP phosphoribosyltransferase: BCY86_08635.
D-erythro-1-(Imidazol-4-yl)glycerol 3-phosphate <=> 3-(Imidazol-4-yl)-2-oxopropyl phosphate. D-erythro-1-(Imidazol-4-yl)glycerol 3-phosphate <=> 3-(Imidazol-4-yl)-2-oxopropyl phosphate + H2O (R03457, EC 4.2.1.19). Catalysed by imidazoleglycerol-phosphate dehydratase / histidinol-phosphatase: BCY86_08600.
L-Histidinol phosphate <=> L-Histidinol. L-Histidinol phosphate + H2O <=> L-Histidinol + Orthophosphate (R03013, EC 3.1.3.15). Catalysed by imidazoleglycerol-phosphate dehydratase / histidinol-phosphatase: BCY86_08600.
Glycolate + Oxygen <=> Glyoxylate + Hydrogen peroxide (R00475, EC 1.1.3.15). Catalysed by glycolate dehydrogenase FAD-linked subunit: BCY86_02475.
Malonyl-[acp] methyl ester <=> 3-Ketoglutaryl-[acp] methyl ester. Malonyl-[acp] methyl ester + Malonyl-[acyl-carrier protein] <=> 3-Ketoglutaryl-[acp] methyl ester + CO2 + Acyl-carrier protein (R10115, EC 2.3.1.179). Catalysed by 3-oxoacyl-[acyl-carrier-protein] synthase II: BCY86_02275, BCY86_02280, BCY86_05905.
3-Ketoglutaryl-[acp] methyl ester <=> 3-Hydroxyglutaryl-[acp] methyl ester. 3-Ketoglutaryl-[acp] methyl ester + NADPH + H+ <=> 3-Hydroxyglutaryl-[acp] methyl ester + NADP+ (R10116, EC 1.1.1.100). Catalysed by 3-oxoacyl-[acyl-carrier protein] reductase: BCY86_05895.
Glutaryl-[acp] methyl ester <=> 3-Ketopimeloyl-[acp] methyl ester. Glutaryl-[acp] methyl ester + Malonyl-[acyl-carrier protein] <=> 3-Ketopimeloyl-[acp] methyl ester + CO2 + Acyl-carrier protein (R10119, EC 2.3.1.179). Catalysed by 3-oxoacyl-[acyl-carrier-protein] synthase II: BCY86_02275, BCY86_02280, BCY86_05905.
3-Ketopimeloyl-[acp] methyl ester <=> 3-Hydroxypimeloyl-[acp] methyl ester. 3-Ketopimeloyl-[acp] methyl ester + NADPH + H+ <=> 3-Hydroxypimeloyl-[acp] methyl ester + NADP+ (R10120, EC 1.1.1.100). Catalysed by 3-oxoacyl-[acyl-carrier protein] reductase: BCY86_05895.
Guanosine <=> alpha-D-Ribose 1-phosphate. Guanosine + Orthophosphate <=> Guanine + alpha-D-Ribose 1-phosphate (R02147, EC 2.4.2.1). Catalysed by purine-nucleoside/S-methyl-5'-thioadenosine phosphorylase / adenosine deaminase: BCY86_00025.
2-Methoxy-6-all-trans-polyprenyl-1,4-benzoquinol <=> 5-Methoxy-2-methyl-3-(all-trans-polyprenyl)benzene-1,4-diol. S-Adenosyl-L-methionine + 2-Methoxy-6-all-trans-polyprenyl-1,4-benzoquinol <=> S-Adenosyl-L-homocysteine + 5-Methoxy-2-methyl-3-(all-trans-polyprenyl)benzene-1,4-diol (R09737, EC 2.1.1.201). Catalysed by demethylmenaquinone methyltransferase / 2-methoxy-6-polyprenyl-1,4-benzoquinol methylase: BCY86_04010.
(Z)-But-2-ene-1,2,3-tricarboxylate <=> (2S,3R)-3-Hydroxybutane-1,2,3-tricarboxylate. (2S,3R)-3-Hydroxybutane-1,2,3-tricarboxylate <=> (Z)-But-2-ene-1,2,3-tricarboxylate + H2O (R04425, EC 4.2.1.99). Catalysed by aconitate hydratase A / 2-methylisocitrate dehydratase: BCY86_03640.
L-Leucine <=> 4-Methyl-2-oxopentanoate. L-Leucine + 2-Oxoglutarate <=> 4-Methyl-2-oxopentanoate + L-Glutamate (R01090, EC 2.6.1.42). Catalysed by branched-chain amino acid aminotransferase: BCY86_07285.
4-Methyl-2-oxopentanoate + Thiamin diphosphate <=> 3-Methyl-1-hydroxybutyl-ThPP + CO2 (R07601, EC 1.2.4.4). Catalysed by 2-oxoisovalerate dehydrogenase E1 component subunit alpha: BCY86_02215; 2-oxoisovalerate dehydrogenase E1 component subunit beta: BCY86_02220.
3-Methyl-1-hydroxybutyl-ThPP + Enzyme N6-(lipoyl)lysine <=> [Dihydrolipoyllysine-residue (2-methylpropanoyl)transferase] S-(3-methylbutanoyl)dihydrolipoyllysine + Thiamin diphosphate (R07602, EC 1.2.4.4). Catalysed by 2-oxoisovalerate dehydrogenase E1 component subunit alpha: BCY86_02215; 2-oxoisovalerate dehydrogenase E1 component subunit beta: BCY86_02220.
[Dihydrolipoyllysine-residue (2-methylpropanoyl)transferase] S-(3-methylbutanoyl)dihydrolipoyllysine <=> 3-Methylbutanoyl-CoA + Enzyme N6-(dihydrolipoyl)lysine. 3-Methylbutanoyl-CoA + Enzyme N6-(dihydrolipoyl)lysine <=> CoA + [Dihydrolipoyllysine-residue (2-methylpropanoyl)transferase] S-(3-methylbutanoyl)dihydrolipoyllysine (R04097, EC 2.3.1.168). Catalysed by 2-oxoisovalerate dehydrogenase E2 component (dihydrolipoyl transacylase): BCY86_07165.
Oxaloacetate <=> L-Aspartate. L-Aspartate + 2-Oxoglutarate <=> Oxaloacetate + L-Glutamate (R00355, EC 2.6.1.1). Catalysed by aspartate aminotransferase: BCY86_02455.
Anthraniloyl-CoA <=> 2-Methylquinolin-4-ol. Anthraniloyl-CoA + 2 Malonyl-CoA <=> 2-Methylquinolin-4-ol + 3 CO2 + 3 CoA (R12049, EC 2.3.1.-). Catalysed by acyl carrier protein: BCY86_02290, BCY86_05900, BCY86_07920.
Pantetheine 4'-phosphate <=> Dephospho-CoA. ATP + Pantetheine 4'-phosphate <=> Diphosphate + Dephospho-CoA (R03035, EC 2.7.7.3). Catalysed by pantetheine-phosphate adenylyltransferase: BCY86_00560.
Adenosine <=> Inosine. Adenosine + H2O <=> Inosine + Ammonia (R01560, EC 3.5.4.4). Catalysed by purine-nucleoside/S-methyl-5'-thioadenosine phosphorylase / adenosine deaminase: BCY86_00025.
